2-Oxocarboxylic acid metabolism - Rodentibacter pneumotropicus
KEGG pathway rpne01210
Organism: Rodentibacter pneumotropicus (Prokaryotes > Bacteria > other Gammaproteobacteria > Rodentibacter)
Derived from the reference map by orthology, which does not show that the pathway is active here.
Class: Pathway map

[Valine/isoleucine biosynthesis, pyruvate => valine / 2-oxobutanoate => isoleucine (module M00019, complete in this genome)]
(1) Pyruvate => (S)-2-Acetolactate. (S)-2-Acetolactate + CO2 <=> 2 Pyruvate (R00226, EC 2.2.1.6). Catalysed by acetolactate synthase I/II/III large subunit: ilvG_2 (NCTC8284_00148), ilvI_1 (NCTC8284_01664); acetolactate synthase I/III small subunit: ilvH (NCTC8284_01666); acetolactate synthase II small subunit: ilvM (NCTC8284_00146).
(2) (S)-2-Acetolactate <=> 3-Hydroxy-3-methyl-2-oxobutanoic acid (R05071, EC 1.1.1.86). Catalysed by ketol-acid reductoisomerase: ilvC_1 (NCTC8284_00318), ilvC_2 (NCTC8284_00319).
(3) 3-Hydroxy-3-methyl-2-oxobutanoic acid => (R)-2,3-Dihydroxy-3-methylbutanoate. (R)-2,3-Dihydroxy-3-methylbutanoate + NADP+ <=> 3-Hydroxy-3-methyl-2-oxobutanoic acid + NADPH + H+ (R04440, EC 1.1.1.86). Catalysed by ketol-acid reductoisomerase: ilvC_1, ilvC_2.
* Alternative to steps 2-3: (S)-2-Acetolactate => (R)-2,3-Dihydroxy-3-methylbutanoate. (R)-2,3-Dihydroxy-3-methylbutanoate + NADP+ <=> (S)-2-Acetolactate + NADPH + H+ (R04439, EC 1.1.1.86). Catalysed by ketol-acid reductoisomerase: ilvC_1, ilvC_2.
(4) (R)-2,3-Dihydroxy-3-methylbutanoate => 3-Methyl-2-oxobutanoic acid. (R)-2,3-Dihydroxy-3-methylbutanoate <=> 3-Methyl-2-oxobutanoic acid + H2O (R04441, EC 4.2.1.9). Catalysed by dihydroxy-acid dehydratase: ilvD (NCTC8284_00144).
(5) 3-Methyl-2-oxobutanoic acid <=> L-Valine. L-Valine + 2-Oxoglutarate <=> 3-Methyl-2-oxobutanoic acid + L-Glutamate (R01214, EC 2.6.1.42). Catalysed by branched-chain amino acid aminotransferase: ilvE_1 (NCTC8284_01525).
(6) New starting compound: 2-Oxobutanoate => (S)-2-Aceto-2-hydroxybutanoate. Pyruvate + 2-Oxobutanoate <=> (S)-2-Aceto-2-hydroxybutanoate + CO2 (R08648, EC 2.2.1.6). Catalysed by acetolactate synthase I/II/III large subunit: ilvG_2, ilvI_1; acetolactate synthase I/III small subunit: ilvH; acetolactate synthase II small subunit: ilvM.
(7) (S)-2-Aceto-2-hydroxybutanoate <=> (R)-3-Hydroxy-3-methyl-2-oxopentanoate (R05069, EC 1.1.1.86). Catalysed by ketol-acid reductoisomerase: ilvC_1, ilvC_2.
(8) (R)-3-Hydroxy-3-methyl-2-oxopentanoate => (R)-2,3-Dihydroxy-3-methylpentanoate. (R)-2,3-Dihydroxy-3-methylpentanoate + NADP+ <=> (R)-3-Hydroxy-3-methyl-2-oxopentanoate + NADPH + H+ (R05068, EC 1.1.1.86). Catalysed by ketol-acid reductoisomerase: ilvC_1, ilvC_2.
(9) (R)-2,3-Dihydroxy-3-methylpentanoate => (S)-3-Methyl-2-oxopentanoic acid. (R)-2,3-Dihydroxy-3-methylpentanoate <=> (S)-3-Methyl-2-oxopentanoic acid + H2O (R05070, EC 4.2.1.9). Catalysed by dihydroxy-acid dehydratase: ilvD.
(10) (S)-3-Methyl-2-oxopentanoic acid <=> L-Isoleucine. L-Isoleucine + 2-Oxoglutarate <=> (S)-3-Methyl-2-oxopentanoic acid + L-Glutamate (R02199, EC 2.6.1.42). Catalysed by branched-chain amino acid aminotransferase: ilvE_1.

[Leucine biosynthesis, 2-oxoisovalerate => 2-oxoisocaproate (module M00432, complete in this genome)]
(1) 3-Methyl-2-oxobutanoic acid + Acetyl-CoA => alpha-Isopropylmalate. alpha-Isopropylmalate + CoA <=> Acetyl-CoA + 3-Methyl-2-oxobutanoic acid + H2O (R01213, EC 2.3.3.13). Catalysed by 2-isopropylmalate synthase: leuA_3 (NCTC8284_01047).
(2) alpha-Isopropylmalate => (2R,3S)-3-Isopropylmalate. alpha-Isopropylmalate <=> 2-Isopropylmaleate + H2O (R03968, EC 4.2.1.33). Catalysed by 3-isopropylmalate/(R)-2-methylmalate dehydratase large subunit: leuC (NCTC8284_01043); 3-isopropylmalate/(R)-2-methylmalate dehydratase small subunit: leuD (NCTC8284_01042). Then: (2R,3S)-3-Isopropylmalate <=> 2-Isopropylmaleate + H2O (R04001, EC 4.2.1.33). Catalysed by 3-isopropylmalate/(R)-2-methylmalate dehydratase large subunit: leuC; 3-isopropylmalate/(R)-2-methylmalate dehydratase small subunit: leuD.
(3) (2R,3S)-3-Isopropylmalate => 4-Methyl-2-oxopentanoate. (2R,3S)-3-Isopropylmalate + NAD+ <=> (2S)-2-Isopropyl-3-oxosuccinate + NADH + H+ (R04426, EC 1.1.1.85). Catalysed by 3-isopropylmalate dehydrogenase: leuB (NCTC8284_01044). Then: 4-Methyl-2-oxopentanoate + CO2 <=> (2S)-2-Isopropyl-3-oxosuccinate (R01652). Non-enzymatic.

[Isoleucine biosynthesis, pyruvate => 2-oxobutanoate (module M00535, partly present)]
(1) Pyruvate => (R)-2-Methylmalate. Reaction R07399. No gene is listed for this step.
(2) (R)-2-Methylmalate => 2-Methylmaleate. (R)-2-Methylmalate <=> 2-Methylmaleate + H2O (R03896, EC 4.2.1.35). Catalysed by 3-isopropylmalate/(R)-2-methylmalate dehydratase large subunit: leuC; 3-isopropylmalate/(R)-2-methylmalate dehydratase small subunit: leuD.
(3) 2-Methylmaleate => D-erythro-3-Methylmalate. 2-Methylmaleate + H2O <=> D-erythro-3-Methylmalate (R03898, EC 4.2.1.35). Catalysed by 3-isopropylmalate/(R)-2-methylmalate dehydratase large subunit: leuC; 3-isopropylmalate/(R)-2-methylmalate dehydratase small subunit: leuD.
(4) D-erythro-3-Methylmalate => 2-Oxobutanoate. 2-Oxobutanoate + CO2 + NADH + H+ <=> D-erythro-3-Methylmalate + NAD+ (R00994, EC 1.1.1.85). Catalysed by 3-isopropylmalate dehydrogenase: leuB.

[Further reactions]
* L-Aspartate => 4-Phospho-L-aspartate. ATP + L-Aspartate <=> ADP + 4-Phospho-L-aspartate (R00480, EC 2.7.2.4). Catalysed by aspartate kinase: lysC_2 (NCTC8284_02577).
* 4-Phospho-L-aspartate => L-Aspartate 4-semialdehyde. L-Aspartate 4-semialdehyde + Orthophosphate + NADP+ <=> 4-Phospho-L-aspartate + NADPH + H+ (R02291, EC 1.2.1.11). Catalysed by aspartate-semialdehyde dehydrogenase: asd_2 (NCTC8284_03950).
* 2-Oxoglutarate <=> L-Glutamate. L-Alanine + 2-Oxoglutarate <=> Pyruvate + L-Glutamate (R00258, EC 2.6.1.2). Catalysed by alanine-synthesizing transaminase: NCTC8284_01147.
* Links 2-Oxoglutarate + L-Phenylalanine and L-Glutamate + Phenylpyruvate. L-Phenylalanine + 2-Oxoglutarate <=> Phenylpyruvate + L-Glutamate (R00694, EC 2.6.1.1). Catalysed by aspartate aminotransferase: aspC_2 (NCTC8284_02242).
* Links 2-Oxoglutarate + L-Tyrosine and L-Glutamate + 3-(4-Hydroxyphenyl)pyruvate. L-Tyrosine + 2-Oxoglutarate <=> 3-(4-Hydroxyphenyl)pyruvate + L-Glutamate (R00734, EC 2.6.1.1). Catalysed by aspartate aminotransferase: aspC_2.
* 2-Oxoglutarate => Succinyl-CoA. 2-Oxoglutarate + CoA + NAD+ <=> Succinyl-CoA + CO2 + NADH + H+ (R08549, EC 1.2.1.105). Catalysed by dihydrolipoyl dehydrogenase: lpd (NCTC8284_02774); 2-oxoglutarate dehydrogenase E2 component (dihydrolipoamide succinyltransferase): sucB_2 (NCTC8284_02024).
* 2-Oxoadipate => Glutaryl-CoA. 2-Oxoadipate + CoA + NAD+ <=> Glutaryl-CoA + CO2 + NADH + H+ (R01933, EC 1.2.1.-). Catalysed by dihydrolipoyl dehydrogenase: lpd; 2-oxoglutarate dehydrogenase E2 component (dihydrolipoamide succinyltransferase): sucB_2.
* Pyruvate => Acetyl-CoA. Pyruvate + CoA + NAD+ <=> Acetyl-CoA + CO2 + NADH + H+ (R00209, EC 1.2.1.104). Catalysed by pyruvate dehydrogenase E1 component: aceE_1 (NCTC8284_02776); dihydrolipoyl dehydrogenase: lpd; pyruvate dehydrogenase E2 component (dihydrolipoyllysine-residue acetyltransferase): aceF (NCTC8284_02775).
* 3-Methyl-2-oxobutanoic acid => 2-Methylpropanoyl-CoA. 3-Methyl-2-oxobutanoic acid + CoA + NAD+ <=> 2-Methylpropanoyl-CoA + CO2 + NADH + H+ (R01210, EC 1.2.1.25). Catalysed by dihydrolipoyl dehydrogenase: lpd.
* 2-Oxobutanoate <=> (S)-2-Aminobutanoate. (S)-2-Aminobutanoate + 2-Oxoglutarate <=> 2-Oxobutanoate + L-Glutamate (R10991, EC 2.6.1.42). Catalysed by branched-chain amino acid aminotransferase: ilvE_1.
* (S)-3-Methyl-2-oxopentanoic acid => (S)-2-Methylbutanoyl-CoA. (S)-3-Methyl-2-oxopentanoic acid + CoA + NAD+ <=> (S)-2-Methylbutanoyl-CoA + CO2 + NADH + H+ (R03171, EC 1.2.1.25). Catalysed by dihydrolipoyl dehydrogenase: lpd.
* Oxaloacetate <=> L-Aspartate. L-Aspartate + 2-Oxoglutarate <=> Oxaloacetate + L-Glutamate (R00355, EC 2.6.1.1). Catalysed by aspartate aminotransferase: aspC_2.
* alpha-Isopropylmalate => (2R,3S)-3-Isopropylmalate. (2R,3S)-3-Isopropylmalate <=> alpha-Isopropylmalate (R10170, EC 4.2.1.33). Catalysed by 3-isopropylmalate/(R)-2-methylmalate dehydratase large subunit: leuC; 3-isopropylmalate/(R)-2-methylmalate dehydratase small subunit: leuD.
* (2R,3S)-3-Isopropylmalate => 4-Methyl-2-oxopentanoate. (2R,3S)-3-Isopropylmalate + NAD+ <=> 4-Methyl-2-oxopentanoate + CO2 + NADH + H+ (R10052, EC 1.1.1.85). Catalysed by 3-isopropylmalate dehydrogenase: leuB.
* 4-Methyl-2-oxopentanoate <=> L-Leucine. L-Leucine + 2-Oxoglutarate <=> 4-Methyl-2-oxopentanoate + L-Glutamate (R01090, EC 2.6.1.42). Catalysed by branched-chain amino acid aminotransferase: ilvE_1.
* 4-Methyl-2-oxopentanoate => 3-Methylbutanoyl-CoA. 4-Methyl-2-oxopentanoate + CoA + NAD+ <=> 3-Methylbutanoyl-CoA + CO2 + NADH + H+ (R01651, EC 1.2.1.25). Catalysed by dihydrolipoyl dehydrogenase: lpd.
* 2-(2'-Methylthio)ethylmalic acid <=> 3-(2'-Methylthio)ethylmalic acid (R08620, EC 4.2.1.170). Catalysed by 3-isopropylmalate/(R)-2-methylmalate dehydratase large subunit: leuC.
* Links 2-Oxo-5-methylthiopentanoic acid and Homomethionine. 2-Oxo-5-methylthiopentanoic acid + L-Amino acid <=> Homomethionine + 2-Oxo acid (R08622, EC 2.6.1.-). Catalysed by branched-chain amino acid aminotransferase: ilvE_1.
* 2-(3'-Methylthio)propylmalic acid <=> 3-(3'-Methylthio)propylmalic acid (R08624, EC 4.2.1.170). Catalysed by 3-isopropylmalate/(R)-2-methylmalate dehydratase large subunit: leuC.
* Links 2-Oxo-6-methylthiohexanoic acid and Dihomomethionine. 2-Oxo-6-methylthiohexanoic acid + L-Amino acid <=> Dihomomethionine + 2-Oxo acid (R08626, EC 2.6.1.-). Catalysed by branched-chain amino acid aminotransferase: ilvE_1.
* 2-(4'-Methylthio)butylmalic acid <=> 3-(4'-Methylthio)butylmalic acid (R08628, EC 4.2.1.170). Catalysed by 3-isopropylmalate/(R)-2-methylmalate dehydratase large subunit: leuC.
* 2-(5'-Methylthio)pentylmalic acid <=> 3-(5'-Methylthio)pentylmalic acid (R08634, EC 4.2.1.170). Catalysed by 3-isopropylmalate/(R)-2-methylmalate dehydratase large subunit: leuC.
* 2-(6'-Methylthio)hexylmalic acid <=> 3-(6'-Methylthio)hexylmalic acid (R08641, EC 4.2.1.170). Catalysed by 3-isopropylmalate/(R)-2-methylmalate dehydratase large subunit: leuC.
* 2-(7'-Methylthio)heptylmalic acid <=> 3-(7'-Methylthio)heptylmalic acid (R08645, EC 4.2.1.170). Catalysed by 3-isopropylmalate/(R)-2-methylmalate dehydratase large subunit: leuC.

[Modules complete in this genome]
* Valine/isoleucine biosynthesis, pyruvate => valine / 2-oxobutanoate => isoleucine (M00019)
* Leucine biosynthesis, 2-oxoisovalerate => 2-oxoisocaproate (M00432)
* Pyruvate oxidation, pyruvate => acetyl-CoA (M00307)
